. (ModelSEED/MicrobiomeNotebooks): Fatty acid biosynthesis
Organism: [Ruminococcus] torques ATCC 27756
33 reactions and 12 genes.
The model file names no subsystems; reactions are grouped by the subsystem or pathway that their identifiers have in BiGG, VMH, KEGG or MetaCyc, so a group may be only a fragment of its pathway.

reaction | equation | compartment | EC | gene rule | PMID
rxn05334_c0: (3R)-3-Hydroxybutanoyl-[acyl-carrier-protein] hydro-lyase | (R)-3-Hydroxyoctanoyl-[acyl-carrier protein] <-> H2O + (2E)-Octenoyl-[acp] | cytosol | 2.3.1.85, 2.3.1.86, 4.2.1.58 | JBCLGH_10415 | -
rxn05325_c0: Octanoyl-[acyl-carrier protein]:malonyl-CoA C-acyltransferase(decarboxylating, oxoacyl- and enoyl-reducing) | NADH + H+ + (2E)-Octenoyl-[acp] -> NAD + Octanoyl-ACP | cytosol | 1.3.1.9, 2.3.1.86 | JBCLGH_10440 | -
rxn05343_c0: Octanoyl-[acyl-carrier protein]:malonyl-[acyl-carrier-protein] C-acyltransferase (decarboxylating) | Octanoyl-ACP + Malonyl-acyl-carrierprotein- -> CO2 + 3-oxodecanoyl-acp + ACP | cytosol | 2.3.1.179, 2.3.1.180, 2.3.1.41 | JBCLGH_10450 or JBCLGH_10425 | -
rxn05338_c0: (3R)-3-Hydroxydecanoyl-[acyl-carrier-protein]:NADP+ oxidoreductase | NADP + (R)-3-Hydroxydecanoyl-[acyl-carrier protein] <-> NADPH + H+ + 3-oxodecanoyl-acp | cytosol | 1.1.1.100, 2.3.1.85, 2.3.1.86 | JBCLGH_10430 or JBCLGH_10430 or JBCLGH_02395 | -
rxn05458_c0: [Acyl-carrier-protein] acetyltransferase | CoA + H+ + hexadecanoyl-acp <-> Palmitoyl-CoA + ACP | cytosol | - | JBCLGH_10435 | -
rxn05465_c0: Malonyl-CoA:[acyl-carrier-protein] S-malonyltransferase | H+ + Malonyl-CoA + ACP <-> CoA + Malonyl-acyl-carrierprotein- | cytosol | 2.3.1.39, 2.3.1.85, 2.3.1.86 | JBCLGH_10435 and (JBCLGH_05535 or JBCLGH_10445) | -
rxn05346_c0: butyryl-[acyl-carrier protein]:malonyl-[acyl-carrier-protein] C-acyltransferase (decarboxylating) | Butyryl-ACP + Malonyl-acyl-carrierprotein- -> CO2 + 3-Oxohexanoyl-[acp] + ACP | cytosol | 2.3.1.179, 2.3.1.180, 2.3.1.41 | JBCLGH_10450 or JBCLGH_10425 | -
rxn05337_c0: (3R)-3-Hydroxyhexanoyl-[acyl-carrier-protein]:NADP+ oxidoreductase | NADP + D-3-Hydroxyhexanoyl-[acp] <-> NADPH + 3-Oxohexanoyl-[acp] | cytosol | 1.1.1.100, 2.3.1.85, 2.3.1.86 | JBCLGH_10430 or JBCLGH_10430 or JBCLGH_02395 | -
rxn05349_c0: acetyl-CoA:[acyl-carrier-protein] S-acetyltransferase | Acetyl-CoA + ACP <-> CoA + Acetyl-ACP | cytosol | 2.3.1.179, 2.3.1.180, 2.3.1.38 | JBCLGH_05535 or JBCLGH_10445 | -
rxn05347_c0: Acyl-[acyl-carrier-protein]:malonyl-[acyl-carrier-protein] C-acyltransferase (decarboxylating) | Malonyl-acyl-carrierprotein- + Acetyl-ACP -> CO2 + Acetoacetyl-ACP + ACP | cytosol | 2.3.1.179, 2.3.1.180, 2.3.1.41 | JBCLGH_10450 or JBCLGH_10425 | -
rxn05339_c0: (3R)-3-Hydroxybutanoyl-[acyl-carrier protein]:NADP+ oxidoreductase | NADP + (R)-3-Hydroxybutanoyl-[acyl-carrier protein] <-> NADPH + Acetoacetyl-ACP | cytosol | 1.1.1.100, 2.3.1.85, 2.3.1.86 | JBCLGH_10430 or JBCLGH_10430 or JBCLGH_02395 | -
rxn05350_c0: hexanoyl-[acyl-carrier protein]:malonyl-[acyl-carrier-protein] C-acyltransferase (decarboxylating) | H+ + Hexanoyl-ACP + Malonyl-acyl-carrierprotein- -> CO2 + 3-oxooctanoyl-acp + ACP | cytosol | 2.3.1.179, 2.3.1.180, 2.3.1.41 | JBCLGH_10450 or JBCLGH_10425 | -
rxn05341_c0: (3R)-3-Hydroxyoctanoyl-[acyl-carrier-protein]:NADP+ oxidoreductase | NADP + (R)-3-Hydroxyoctanoyl-[acyl-carrier protein] <-> NADPH + H+ + 3-oxooctanoyl-acp | cytosol | 1.1.1.100, 2.3.1.85, 2.3.1.86 | JBCLGH_10430 or JBCLGH_10430 or JBCLGH_02395 | -
rxn08766_c0: FabH | Acetyl-CoA + Malonyl-acyl-carrierprotein- -> CoA + CO2 + Acetoacetyl-ACP | cytosol | 2.3.1.180 | JBCLGH_10450 | -
rxn05348_c0: Decanoyl-[acyl-carrier protein]:malonyl-[acyl-carrier-protein] C-acyltransferase (decarboxylating) | Decanoyl-ACP + Malonyl-acyl-carrierprotein- -> CO2 + 3-oxododecanoyl-acp + ACP | cytosol | 2.3.1.179, 2.3.1.180, 2.3.1.41 | JBCLGH_10450 or JBCLGH_10425 | -
rxn05340_c0: (3R)-3-Hydroxydodecanoyl-[acyl-carrier-protein]:NADP+ oxidoreductase | NADP + D-3-Hydroxydodecanoyl-[acp] <-> NADPH + 3-oxododecanoyl-acp | cytosol | 1.1.1.100, 2.3.1.85, 2.3.1.86 | JBCLGH_10430 or JBCLGH_10430 or JBCLGH_02395 | -
rxn05345_c0: dodecanoyl-[acyl-carrier-protein]:malonyl-[acyl-carrier-protein] C-acyltransferase (decarboxylating) | Dodecanoyl-ACP + Malonyl-acyl-carrierprotein- -> CO2 + 3-oxotetradecanoyl-acp + ACP | cytosol | 2.3.1.179, 2.3.1.180, 2.3.1.41 | JBCLGH_10450 or JBCLGH_10425 | -
rxn05342_c0: (3R)-3-Hydroxytetradecanoyl-[acyl-carrier-protein]:NADP+ oxidoreductase | NADP + HMA <-> NADPH + 3-oxotetradecanoyl-acp | cytosol | 1.1.1.100, 2.3.1.85, 2.3.1.86 | JBCLGH_10430 or JBCLGH_10430 or JBCLGH_02395 | -
rxn05344_c0: Tetradecanoyl-[acyl-carrier protein]:malonyl-[acyl-carrier-protein] C-acyltransferase (decarboxylating) | Myristoyl-ACP + Malonyl-acyl-carrierprotein- -> CO2 + 3-oxohexadecanoyl-acp + ACP | cytosol | 2.3.1.179, 2.3.1.180, 2.3.1.41 | JBCLGH_10450 or JBCLGH_10425 | -
rxn05336_c0: (3R)-3-Hydroxypalmitoyl-[acyl-carrier-protein]:NADP+ oxidoreductase | NADP + R-3-hydroxypalmitoyl-acyl-carrierprotein- <-> NADPH + 3-oxohexadecanoyl-acp | cytosol | 1.1.1.100, 2.3.1.85, 2.3.1.86 | JBCLGH_10430 or JBCLGH_10430 or JBCLGH_02395 | -
rxn05329_c0: (3R)-3-Hydroxybutanoyl-[acyl-carrier-protein] hydro-lyase | (R)-3-Hydroxybutanoyl-[acyl-carrier protein] <-> H2O + But-2-enoyl-[acyl-carrier protein] | cytosol | 4.2.1.58 | JBCLGH_10415 | -
rxn05322_c0: Butyryl-[acyl-carrier protein]:malonyl-CoA C-acyltransferase(decarboxylating, oxoacyl- and enoyl-reducing) | NADH + 2 H+ + But-2-enoyl-[acyl-carrier protein] -> NAD + Butyryl-ACP | cytosol | 1.3.1.9, 2.3.1.86 | JBCLGH_10440 | -
rxn05335_c0: (3R)-3-Hydroxypalmitoyl-[acyl-carrier-protein] hydro-lyase | HMA <-> H2O + (2E)-Tetradecenoyl-[acp] | cytosol | 2.3.1.85, 2.3.1.86, 4.2.1.59 | JBCLGH_10415 | -
rxn05323_c0: Tetradecanoyl-[acyl-carrier protein]:malonyl-CoA C-acyltransferase(decarboxylating, oxoacyl- and enoyl-reducing) | NADH + 2 H+ + (2E)-Tetradecenoyl-[acp] -> NAD + Myristoyl-ACP | cytosol | 1.3.1.9, 2.3.1.86 | JBCLGH_10440 | -
rxn05330_c0: (3R)-3-Hydroxybutanoyl-[acyl-carrier-protein] hydro-lyase | D-3-Hydroxyhexanoyl-[acp] <-> H2O + (2E)-Hexenoyl-[acp] | cytosol | 2.3.1.85, 2.3.1.86, 4.2.1.58 | JBCLGH_10415 | -
rxn05326_c0: Hexanoyl-[acyl-carrier protein]:malonyl-CoA C-acyltransferase(decarboxylating, oxoacyl- and enoyl-reducing) | NADH + H+ + (2E)-Hexenoyl-[acp] -> NAD + Hexanoyl-ACP | cytosol | 1.3.1.9, 2.3.1.86 | JBCLGH_10440 | -
rxn05331_c0: (3R)-3-Hydroxybutanoyl-[acyl-carrier-protein] hydro-lyase | D-3-Hydroxydodecanoyl-[acp] <-> H2O + (2E)-Dodecenoyl-[acp] | cytosol | 2.3.1.85, 2.3.1.86, 4.2.1.58 | JBCLGH_10415 | -
rxn05324_c0: Dodecanoyl-[acyl-carrier protein]:malonyl-CoA C-acyltransferase(decarboxylating, oxoacyl- and enoyl-reducing) | NADH + 2 H+ + (2E)-Dodecenoyl-[acp] -> NAD + Dodecanoyl-ACP | cytosol | 1.3.1.9, 2.3.1.86 | JBCLGH_10440 | -
rxn00533_c0: Acetyl-CoA:carbon-dioxide ligase (ADP-forming) | ATP + Acetyl-CoA + H2CO3 -> ADP + Phosphate + H+ + Malonyl-CoA | cytosol | 6.4.1.2 | JBCLGH_06370 or JBCLGH_06380 or JBCLGH_06380 or JBCLGH_10405 | -
rxn05332_c0: (3R)-3-Hydroxypalmitoyl-[acyl-carrier-protein] hydro-lyase | R-3-hydroxypalmitoyl-acyl-carrierprotein- <-> H2O + (2E)-Hexadecenoyl-[acp] | cytosol | 2.3.1.85, 2.3.1.86, 4.2.1.61 | JBCLGH_10415 | -
rxn05328_c0: Hexadecanoyl-[acyl-carrier protein]:malonyl-CoA C-acyltransferase(decarboxylating, oxoacyl- and enoyl-reducing) | NADH + H+ + (2E)-Hexadecenoyl-[acp] -> NAD + hexadecanoyl-acp | cytosol | 1.3.1.9, 2.3.1.86 | JBCLGH_10440 | -
rxn05333_c0: (3R)-3-Hydroxybutanoyl-[acyl-carrier-protein] hydro-lyase | (R)-3-Hydroxydecanoyl-[acyl-carrier protein] <-> H2O + H+ + (2E)-Decenoyl-[acp] | cytosol | 2.3.1.85, 2.3.1.86, 4.2.1.58 | JBCLGH_10415 | -
rxn05327_c0: Decanoyl-[acyl-carrier protein]:malonyl-CoA C-acyltransferase(decarboxylating, oxoacyl- and enoyl-reducing) | NADH + 2 H+ + (2E)-Decenoyl-[acp] -> NAD + Decanoyl-ACP | cytosol | 1.3.1.9, 2.3.1.86 | JBCLGH_10440 | -

Genes: JBCLGH_10415, JBCLGH_10450, JBCLGH_10425, JBCLGH_10440, JBCLGH_10435, JBCLGH_10430, JBCLGH_02395, JBCLGH_05535, JBCLGH_10445, JBCLGH_06370, JBCLGH_06380, JBCLGH_10405